# Metabolic pathways - Vulcanisaeta moutnovskia (part 2 of 4)
KEGG pathway vmo01100
Organism: Vulcanisaeta moutnovskia (Prokaryotes > Archaea > Thermoproteota > Vulcanisaeta)
The steps and any description are KEGG's general ones. This genome's genes are matched to them by orthology.

De novo purine biosynthesis, PRPP + glutamine => IMP (module M00048, partly present):
8. 1-(5-Phospho-D-ribosyl)-5-amino-4-imidazolecarboxylate <=> 1-(5'-Phosphoribosyl)-5-amino-4-(N-succinocarboxamide)-imidazole. ATP + 1-(5-Phospho-D-ribosyl)-5-amino-4-imidazolecarboxylate + L-Aspartate <=> ADP + Orthophosphate + 1-(5'-Phosphoribosyl)-5-amino-4-(N-succinocarboxamide)-imidazole (R04591, EC 6.3.2.6). Catalysed by phosphoribosylaminoimidazole-succinocarboxamide synthase: VMUT_1939.
9. 1-(5'-Phosphoribosyl)-5-amino-4-(N-succinocarboxamide)-imidazole <=> 1-(5'-Phosphoribosyl)-5-amino-4-imidazolecarboxamide. 1-(5'-Phosphoribosyl)-5-amino-4-(N-succinocarboxamide)-imidazole <=> Fumarate + 1-(5'-Phosphoribosyl)-5-amino-4-imidazolecarboxamide (R04559, EC 4.3.2.2). Catalysed by adenylosuccinate lyase: VMUT_0530.
10. 1-(5'-Phosphoribosyl)-5-amino-4-imidazolecarboxamide <=> 1-(5'-Phosphoribosyl)-5-formamido-4-imidazolecarboxamide. Formate + ATP + 1-(5'-Phosphoribosyl)-5-amino-4-imidazolecarboxamide <=> ADP + Orthophosphate + 1-(5'-Phosphoribosyl)-5-formamido-4-imidazolecarboxamide (R06975, EC 6.3.4.23). Catalysed by 5-formaminoimidazole-4-carboxamide-1-(beta)-D-ribofuranosyl 5'-monophosphate synthetase: VMUT_1944, VMUT_1945.
11. 1-(5'-Phosphoribosyl)-5-formamido-4-imidazolecarboxamide <=> IMP. Reaction R01127. No gene is listed for this step.

Dicarboxylate-hydroxybutyrate cycle (module M00374, partly present):
1. Acetyl-CoA <=> Pyruvate. Reaction R01196 (VMUT_0349, VMUT_0398, VMUT_1198, VMUT_0350, VMUT_0397, VMUT_1199, VMUT_0348, VMUT_0399, VMUT_1197, VMUT_0347, VMUT_0400, VMUT_0033, VMUT_0152, VMUT_0638, VMUT_1234, VMUT_0032, VMUT_0151, VMUT_0637, VMUT_1899), as in the alternative to steps 1-3 of module M00307.
2. Pyruvate <=> Phosphoenolpyruvate. Reaction R00199. No gene is listed for this step.
3. Phosphoenolpyruvate <=> Oxaloacetate. Reaction R00345. No gene is listed for this step.
4. Oxaloacetate <=> (S)-Malate. Reaction R00342 (VMUT_0204), as in step 10 of module M00009.
5. (S)-Malate <=> Fumarate. Reaction R01082 (VMUT_0608, VMUT_0607), as in step 9 of module M00009.
6. Fumarate <=> Succinate. Reaction R02164 (VMUT_0254, VMUT_1328, VMUT_1329, VMUT_1330), as in step 8 of module M00009.
7. Succinate <=> Succinyl-CoA. Reaction R00405 (VMUT_1961, VMUT_1962), as in step 7 of module M00009.
8. Succinyl-CoA <=> Succinate semialdehyde. Reaction R09280. No gene is listed for this step.
9. Succinate semialdehyde <=> 4-Hydroxybutanoic acid. Reaction R09281. No gene is listed for this step.
10. 4-Hydroxybutanoic acid <=> 4-Hydroxybutyryl-CoA. Reaction R09279. No gene is listed for this step.
11. 4-Hydroxybutyryl-CoA <=> Crotonoyl-CoA. 4-Hydroxybutyryl-CoA <=> Crotonoyl-CoA + H2O (R10782, EC 4.2.1.120). Catalysed by 4-hydroxybutyryl-CoA dehydratase / vinylacetyl-CoA-Delta-isomerase: VMUT_0681, VMUT_2253.
12. Crotonoyl-CoA <=> (S)-3-Hydroxybutanoyl-CoA. (S)-3-Hydroxybutanoyl-CoA <=> Crotonoyl-CoA + H2O (R03026, EC 4.2.1.17). Catalysed by enoyl-CoA hydratase / 3-hydroxyacyl-CoA dehydrogenase: VMUT_0336, VMUT_1375.
13. (S)-3-Hydroxybutanoyl-CoA <=> Acetoacetyl-CoA. (S)-3-Hydroxybutanoyl-CoA + NAD+ <=> Acetoacetyl-CoA + NADH + H+ (R01975, EC 1.1.1.35). Catalysed by enoyl-CoA hydratase / 3-hydroxyacyl-CoA dehydrogenase: VMUT_0336, VMUT_1375.
14. Acetoacetyl-CoA <=> Acetyl-CoA. Reaction R00238 (VMUT_0215, VMUT_0378, VMUT_1227, VMUT_1228, VMUT_1376, VMUT_2294, VMUT_0646), as in step 1 of module M00849.

Deoxyribonucleotide biosynthesis, ADP/GDP/CDP/UDP => dATP/dGTP/dCTP/dUTP (module M00053, partly present):
1. ADP <=> dADP. dADP + Thioredoxin disulfide + H2O <=> Thioredoxin + ADP (R02017, EC 1.17.4.1). Catalysed by ribonucleoside-diphosphate reductase alpha chain: VMUT_0644.
2. dADP <=> dATP. ATP + dADP <=> ADP + dATP (R01137, EC 2.7.4.6). Catalysed by nucleoside-diphosphate kinase: VMUT_0443.
3. New starting compound: GDP <=> dGDP. dGDP + Thioredoxin disulfide + H2O <=> GDP + Thioredoxin (R02019, EC 1.17.4.1). Catalysed by ribonucleoside-diphosphate reductase alpha chain: VMUT_0644.
4. dGDP <=> dGTP. ATP + dGDP <=> ADP + dGTP (R01857, EC 2.7.4.6). Catalysed by nucleoside-diphosphate kinase: VMUT_0443.
5. New starting compound: CDP <=> dCDP. dCDP + Thioredoxin disulfide + H2O <=> Thioredoxin + CDP (R02024, EC 1.17.4.1). Catalysed by ribonucleoside-diphosphate reductase alpha chain: VMUT_0644.
6. dCDP <=> dCTP. ATP + dCDP <=> ADP + dCTP (R02326, EC 2.7.4.6). Catalysed by nucleoside-diphosphate kinase: VMUT_0443.
7. New starting compound: UDP <=> dUDP. dUDP + Thioredoxin disulfide + H2O <=> Thioredoxin + UDP (R02018, EC 1.17.4.1). Catalysed by ribonucleoside-diphosphate reductase alpha chain: VMUT_0644.
8. dUDP <=> dUTP. ATP + dUDP <=> ADP + dUTP (R02331, EC 2.7.4.6). Catalysed by nucleoside-diphosphate kinase: VMUT_0443.

Methionine biosynthesis, aspartate => homoserine => methionine (module M00017, partly present):
1. L-Aspartate <=> 4-Phospho-L-aspartate. Reaction R00480 (VMUT_1528), as in step 1 of module M00018.
2. 4-Phospho-L-aspartate <=> L-Aspartate 4-semialdehyde. Reaction R02291 (VMUT_1529), as in step 2 of module M00018.
3. L-Aspartate 4-semialdehyde <=> L-Homoserine. Reaction R01773 (VMUT_1530), as in step 3 of module M00018. Alternatively: Reaction R01775 (VMUT_1530), as in step 3 of module M00018.
4. L-Homoserine <=> O-Succinyl-L-homoserine. Reaction R01777. No gene is listed for this step.
5. O-Succinyl-L-homoserine <=> L-Cystathionine. O-Succinyl-L-homoserine + L-Cysteine <=> L-Cystathionine + Succinate (R03260, EC 2.5.1.48). Catalysed by cystathionine gamma-synthase: VMUT_1880.
6. From the product of step 3: L-Homoserine <=> O-Phospho-L-homoserine. Reaction R01771 (VMUT_1205), as in step 4 of module M00018.
7. O-Phospho-L-homoserine <=> L-Cystathionine. Reaction R13363. No gene is listed for this step.
8. L-Cystathionine <=> L-Homocysteine. Reaction R01286. No gene is listed for this step.
9. L-Homocysteine <=> L-Methionine. 5-Methyltetrahydropteroyltri-L-glutamate + L-Homocysteine <=> Tetrahydropteroyltri-L-glutamate + L-Methionine (R04405, EC 2.1.1.14). Catalysed by 5-methyltetrahydropteroyltriglutamate--homocysteine methyltransferase: VMUT_1830.

Cobalamin biosynthesis, cobyrinate a,c-diamide => cobalamin (module M00122, partly present):
1. Cob(II)yrinate a,c diamide <=> Adenosyl cobyrinate a,c diamide. 2 ATP + 2 Cob(II)yrinate a,c diamide + [Reduced NADPH---hemoprotein reductase] <=> 2 Triphosphate + 2 Adenosyl cobyrinate a,c diamide + [Oxidized NADPH---hemoprotein reductase] (R12184, EC 2.5.1.17). Catalysed by cob(I)alamin adenosyltransferase: VMUT_0560.
2. Adenosyl cobyrinate a,c diamide <=> Adenosyl cobyrinate hexaamide. Adenosyl cobyrinate a,c diamide + 4 L-Glutamine + 4 ATP + 4 H2O <=> Adenosyl cobyrinate hexaamide + 4 L-Glutamate + 4 Orthophosphate + 4 ADP (R05225, EC 6.3.5.10). Catalysed by adenosylcobyric acid synthase: VMUT_1832.
3. Adenosyl cobyrinate hexaamide <=> Adenosyl cobinamide. ATP + Adenosyl cobyrinate hexaamide + (R)-1-Aminopropan-2-ol <=> ADP + Orthophosphate + Adenosyl cobinamide (R07302, EC 6.3.1.10). Catalysed by adenosylcobinamide-phosphate synthase: VMUT_1844.
4. Adenosyl cobinamide <=> Adenosyl cobinamide phosphate. Reaction R05221 or R06558. No gene is listed for this step.
- Alternative to steps 3-4: Adenosyl cobyrinate hexaamide <=> Adenosyl cobinamide phosphate. Adenosyl cobyrinate hexaamide + D-1-Aminopropan-2-ol O-phosphate + ATP <=> Adenosyl cobinamide phosphate + ADP + Orthophosphate (R06529, EC 6.3.1.10). Catalysed by adenosylcobinamide-phosphate synthase: VMUT_1844.
5. Adenosyl cobinamide phosphate <=> Adenosine-GDP-cobinamide. Adenosyl cobinamide phosphate + GTP <=> Adenosine-GDP-cobinamide + Diphosphate (R05222, EC 2.7.7.62). Catalysed by adenosylcobinamide-phosphate guanylyltransferase: VMUT_1723.
6. New starting compound: Dimethylbenzimidazole <=> N1-(5-Phospho-alpha-D-ribosyl)-5,6-dimethylbenzimidazole. Reaction R04148. No gene is listed for this step.
7. N1-(5-Phospho-alpha-D-ribosyl)-5,6-dimethylbenzimidazole <=> alpha-Ribazole. Reaction R04594. No gene is listed for this step.
8. Adenosine-GDP-cobinamide + alpha-Ribazole <=> Cobamide coenzyme. Cobamide coenzyme + GMP <=> Adenosine-GDP-cobinamide + alpha-Ribazole (R05223, EC 2.7.8.26). Catalysed by adenosylcobinamide-GDP ribazoletransferase: VMUT_0132.

Semi-phosphorylative Entner-Doudoroff pathway, gluconate/galactonate => glycerate-3P (module M00633, partly present):
1. D-Gluconic acid <=> 2-Dehydro-3-deoxy-D-gluconate. D-Gluconic acid <=> 2-Dehydro-3-deoxy-D-gluconate + H2O (R01538, EC 4.2.1.140). Catalysed by gluconate/galactonate dehydratase: VMUT_0856, VMUT_2313.
2. 2-Dehydro-3-deoxy-D-gluconate <=> 2-Dehydro-3-deoxy-6-phospho-D-gluconate. ATP + 2-Dehydro-3-deoxy-D-gluconate <=> ADP + 2-Dehydro-3-deoxy-6-phospho-D-gluconate (R01541, EC 2.7.1.178). Catalysed by 2-dehydro-3-deoxyglucono/galactono-kinase: VMUT_1837.
3. 2-Dehydro-3-deoxy-6-phospho-D-gluconate <=> D-Glyceraldehyde 3-phosphate + Pyruvate. Reaction R05605. No gene is listed for this step.
4. New starting compound: D-Galactonate <=> 2-Dehydro-3-deoxy-D-galactonate. D-Galactonate <=> 2-Dehydro-3-deoxy-D-galactonate + H2O (R03033, EC 4.2.1.140). Catalysed by gluconate/galactonate dehydratase: VMUT_0856, VMUT_2313.
5. 2-Dehydro-3-deoxy-D-galactonate <=> 2-Dehydro-3-deoxy-6-phospho-D-galactonate. ATP + 2-Dehydro-3-deoxy-D-galactonate <=> ADP + 2-Dehydro-3-deoxy-6-phospho-D-galactonate (R03387, EC 2.7.1.178). Catalysed by 2-dehydro-3-deoxyglucono/galactono-kinase: VMUT_1837.
6. 2-Dehydro-3-deoxy-6-phospho-D-galactonate <=> D-Glyceraldehyde 3-phosphate. Reaction R01064. No gene is listed for this step.
7. D-Glyceraldehyde 3-phosphate <=> 3-Phospho-D-glycerate. D-Glyceraldehyde 3-phosphate + NADP+ + H2O <=> 3-Phospho-D-glycerate + NADPH + H+ (R01058, EC 1.2.1.90). Catalysed by glyceraldehyde-3-phosphate dehydrogenase [NAD(P)+]: VMUT_0605. Alternatively: D-Glyceraldehyde 3-phosphate + NAD+ + H2O <=> 3-Phospho-D-glycerate + NADH + H+ (R10860, EC 1.2.1.90). Catalysed by glyceraldehyde-3-phosphate dehydrogenase [NAD(P)+]: VMUT_0605.

Siroheme biosynthesis, glutamyl-tRNA => siroheme (module M00846, partly present):
1. L-Glutamyl-tRNA(Glu) <=> (S)-4-Amino-5-oxopentanoate. L-Glutamyl-tRNA(Glu) + NADPH + H+ <=> (S)-4-Amino-5-oxopentanoate + tRNA(Glu) + NADP+ (R04109, EC 1.2.1.70). Catalysed by glutamyl-tRNA reductase: VMUT_0445.
2. (S)-4-Amino-5-oxopentanoate <=> 5-Aminolevulinate. 5-Aminolevulinate <=> (S)-4-Amino-5-oxopentanoate (R02272, EC 5.4.3.8). Catalysed by glutamate-1-semialdehyde 2,1-aminomutase: VMUT_0444, VMUT_0829, VMUT_1170.
3. 5-Aminolevulinate <=> Porphobilinogen. 2 5-Aminolevulinate <=> Porphobilinogen + 2 H2O (R00036, EC 4.2.1.24). Catalysed by porphobilinogen synthase: VMUT_2198.
4. Porphobilinogen <=> Hydroxymethylbilane. 4 Porphobilinogen + H2O <=> Hydroxymethylbilane + 4 Ammonia (R00084, EC 2.5.1.61). Catalysed by hydroxymethylbilane synthase: VMUT_0196.
5. Hydroxymethylbilane <=> Uroporphyrinogen III. Reaction R03165. No gene is listed for this step.
6. Uroporphyrinogen III <=> Precorrin 2. 2 S-Adenosyl-L-methionine + Uroporphyrinogen III <=> 2 S-Adenosyl-L-homocysteine + Precorrin 2 (R03194, EC 2.1.1.107). Catalysed by uroporphyrin-III C-methyltransferase: VMUT_0488, VMUT_1862.
7. Precorrin 2 <=> Sirohydrochlorin. Precorrin 2 + NAD+ <=> Sirohydrochlorin + NADH + H+ (R03947, EC 1.3.1.76). Catalysed by precorrin-2 dehydrogenase: VMUT_1599.
8. Sirohydrochlorin <=> Siroheme. Reaction R02864. No gene is listed for this step.

Coenzyme A biosynthesis, archaea, 2-oxoisovalerate => 4-phosphopantoate => CoA (module M00914, partly present):
1. 3-Methyl-2-oxobutanoic acid <=> 2-Dehydropantoate. Reaction R01226. No gene is listed for this step.
2. 2-Dehydropantoate <=> (R)-Pantoate. Reaction R02472. No gene is listed for this step.
3. (R)-Pantoate <=> (R)-4-Phosphopantoate. ATP + (R)-Pantoate <=> ADP + (R)-4-Phosphopantoate (R09378, EC 2.7.1.169). Catalysed by pantoate kinase: VMUT_1929.
4. (R)-4-Phosphopantoate <=> D-4'-Phosphopantothenate. ATP + (R)-4-Phosphopantoate + beta-Alanine <=> AMP + Diphosphate + D-4'-Phosphopantothenate (R09379, EC 6.3.2.36). Catalysed by 4-phosphopantoate---beta-alanine ligase: VMUT_1928.
5. D-4'-Phosphopantothenate <=> (R)-4'-Phosphopantothenoyl-L-cysteine. CTP + D-4'-Phosphopantothenate + L-Cysteine <=> CMP + Diphosphate + (R)-4'-Phosphopantothenoyl-L-cysteine (R04231, EC 6.3.2.5). Catalysed by phosphopantothenoylcysteine decarboxylase / phosphopantothenate---cysteine ligase: VMUT_1137.
6. (R)-4'-Phosphopantothenoyl-L-cysteine <=> Pantetheine 4'-phosphate. (R)-4'-Phosphopantothenoyl-L-cysteine <=> Pantetheine 4'-phosphate + CO2 (R03269, EC 4.1.1.36). Catalysed by phosphopantothenoylcysteine decarboxylase / phosphopantothenate---cysteine ligase: VMUT_1137.
7. Pantetheine 4'-phosphate <=> Dephospho-CoA. ATP + Pantetheine 4'-phosphate <=> Diphosphate + Dephospho-CoA (R03035, EC 2.7.7.3). Catalysed by pantetheine-phosphate adenylyltransferase: VMUT_0123.
8. Dephospho-CoA <=> CoA. GTP + Dephospho-CoA <=> GDP + CoA (R12608, EC 2.7.1.237). Catalysed by GTP-dependent dephospho-CoA kinase: VMUT_0665.

PreQ1 biosynthesis, GTP => 7-Aminomethyl-7-deazaguanine (module M00988, partly present):
1. GTP <=> Formamidopyrimidine nucleoside triphosphate. GTP + H2O <=> Formamidopyrimidine nucleoside triphosphate (R00428, EC 3.5.4.16). Catalysed by GTP cyclohydrolase IA: VMUT_1296.
2. Formamidopyrimidine nucleoside triphosphate <=> 2,5-Diaminopyrimidine nucleoside triphosphate. Formamidopyrimidine nucleoside triphosphate + H2O <=> 2,5-Diaminopyrimidine nucleoside triphosphate + Formate (R05046, EC 3.5.4.16). Catalysed by GTP cyclohydrolase IA: VMUT_1296.
3. 2,5-Diaminopyrimidine nucleoside triphosphate <=> 2,5-Diamino-6-(5'-triphosphoryl-3',4'-trihydroxy-2'-oxopentyl)-amino-4-oxopyrimidine (R05048, EC 3.5.4.16). Catalysed by GTP cyclohydrolase IA: VMUT_1296.
4. 2,5-Diamino-6-(5'-triphosphoryl-3',4'-trihydroxy-2'-oxopentyl)-amino-4-oxopyrimidine <=> 7,8-Dihydroneopterin 3'-triphosphate. 7,8-Dihydroneopterin 3'-triphosphate + H2O <=> 2,5-Diamino-6-(5'-triphosphoryl-3',4'-trihydroxy-2'-oxopentyl)-amino-4-oxopyrimidine (R04639, EC 3.5.4.16). Catalysed by GTP cyclohydrolase IA: VMUT_1296.
5. 7,8-Dihydroneopterin 3'-triphosphate <=> 6-Carboxy-5,6,7,8-tetrahydropterin. Reaction R09959. No gene is listed for this step.
6. 6-Carboxy-5,6,7,8-tetrahydropterin <=> 7-Carboxy-7-carbaguanine. 6-Carboxy-5,6,7,8-tetrahydropterin <=> 7-Carboxy-7-carbaguanine + Ammonia (R10002, EC 4.3.99.3). Catalysed by 7-carboxy-7-deazaguanine synthase: VMUT_1930.
7. 7-Carboxy-7-carbaguanine <=> 7-Cyano-7-carbaguanine. 2 ATP + Ammonia + 7-Carboxy-7-carbaguanine <=> 2 AMP + 2 Diphosphate + 7-Cyano-7-carbaguanine (R09978, EC 6.3.4.20). Catalysed by 7-cyano-7-deazaguanine synthase: VMUT_0317, VMUT_1931.
8. 7-Cyano-7-carbaguanine <=> 7-Aminomethyl-7-carbaguanine. Reaction R07605. No gene is listed for this step.

Pyrimidine deoxyribonucleotide biosynthesis, UDP => dTTP (module M00938, partly present):
1. UDP <=> dUDP. Reaction R02018 (VMUT_0644), as in step 7 of module M00053.
2. dUDP <=> dUTP. Reaction R02331 (VMUT_0443), as in step 8 of module M00053.
3. dUTP <=> dUMP. Reaction R02100. No gene is listed for this step.
4. dUMP <=> dTMP. 5,10-Methylenetetrahydrofolate + dUMP + NADPH + H+ <=> Tetrahydrofolate + dTMP + NADP+ (R06613, EC 2.1.1.148). Catalysed by thymidylate synthase (FAD): VMUT_0080.
5. dTMP <=> dTDP. ATP + dTMP <=> ADP + dTDP (R02094, EC 2.7.4.9). Catalysed by dTMP kinase: VMUT_0147.
6. dTDP <=> dTTP. ATP + dTDP <=> ADP + dTTP (R02093, EC 2.7.4.6). Catalysed by nucleoside-diphosphate kinase: VMUT_0443.

Riboflavin biosynthesis, fungi, GTP => riboflavin/FMN/FAD (module M00911, partly present):
1. GTP <=> 2,5-Diamino-6-(5-phospho-D-ribosylamino)pyrimidin-4(3H)-one. Reaction R00425. No gene is listed for this step.
2. 2,5-Diamino-6-(5-phospho-D-ribosylamino)pyrimidin-4(3H)-one => 2,5-Diamino-6-(5-phospho-D-ribitylamino)pyrimidin-4(3H)-one. 2,5-Diamino-6-(5-phospho-D-ribosylamino)pyrimidin-4(3H)-one + NADH + H+ <=> 2,5-Diamino-6-(5-phospho-D-ribitylamino)pyrimidin-4(3H)-one + NAD+ (R09375, EC 1.1.1.302). Catalysed by 2,5-diamino-6-(ribosylamino)-4(3H)-pyrimidinone 5'-phosphate reductase: VMUT_0666. Alternatively: 2,5-Diamino-6-(5-phospho-D-ribosylamino)pyrimidin-4(3H)-one + NADPH + H+ <=> 2,5-Diamino-6-(5-phospho-D-ribitylamino)pyrimidin-4(3H)-one + NADP+ (R09376, EC 1.1.1.302). Catalysed by 2,5-diamino-6-(ribosylamino)-4(3H)-pyrimidinone 5'-phosphate reductase: VMUT_0666.
3. 2,5-Diamino-6-(5-phospho-D-ribitylamino)pyrimidin-4(3H)-one <=> 5-Amino-6-(5'-phospho-D-ribitylamino)uracil. Reaction R09377. No gene is listed for this step.
4. 5-Amino-6-(5'-phospho-D-ribitylamino)uracil <=> 5-Amino-6-(1-D-ribitylamino)uracil. Reaction R07280. No gene is listed for this step.
5. New starting compound: D-Ribulose 5-phosphate <=> L-3,4-Dihydroxybutan-2-one 4-phosphate. D-Ribulose 5-phosphate <=> L-3,4-Dihydroxybutan-2-one 4-phosphate + Formate (R07281, EC 4.1.99.12). Catalysed by 3,4-dihydroxy 2-butanone 4-phosphate synthase: VMUT_0144.
6. 5-Amino-6-(1-D-ribitylamino)uracil + L-3,4-Dihydroxybutan-2-one 4-phosphate <=> 6,7-Dimethyl-8-(D-ribityl)lumazine. 5-Amino-6-(1-D-ribitylamino)uracil + L-3,4-Dihydroxybutan-2-one 4-phosphate <=> 6,7-Dimethyl-8-(D-ribityl)lumazine + 2 H2O + Orthophosphate (R04457, EC 2.5.1.78). Catalysed by 6,7-dimethyl-8-ribityllumazine synthase: VMUT_0864.
7. 6,7-Dimethyl-8-(D-ribityl)lumazine <=> Riboflavin. 2 6,7-Dimethyl-8-(D-ribityl)lumazine <=> Riboflavin + 5-Amino-6-(1-D-ribitylamino)uracil (R00066, EC 2.5.1.9). Catalysed by riboflavin synthase: VMUT_0886.
8. Riboflavin <=> FMN. Reaction R00549. No gene is listed for this step.
9. FMN <=> FAD. ATP + FMN <=> Diphosphate + FAD (R00161, EC 2.7.7.2). Catalysed by FAD synthetase: VMUT_1846.

Lysine biosynthesis, mediated by LysW, 2-aminoadipate => lysine (module M00031, partly present):
1. L-2-Aminoadipate <=> LysW-gamma-L-alpha-aminoadipate. L-2-Aminoadipate + alpha-Aminoadipate carrier protein LysW + ATP <=> LysW-gamma-L-alpha-aminoadipate + ADP + Orthophosphate (R09775, EC 6.3.2.43). Catalysed by [lysine-biosynthesis-protein LysW]---L-2-aminoadipate ligase: VMUT_1538.
2. LysW-gamma-L-alpha-aminoadipate <=> LysW-gamma-L-alpha-aminoadipyl 6-phosphate. LysW-gamma-L-alpha-aminoadipate + ATP <=> LysW-gamma-L-alpha-aminoadipyl 6-phosphate + ADP (R09776, EC 2.7.2.17). Catalysed by [amino group carrier protein]-L-2-aminoadipate/L-glutamate 6-kinase: VMUT_1540.
3. LysW-gamma-L-alpha-aminoadipyl 6-phosphate <=> LysW-gamma-L-alpha-aminoadipate 6-semialdehyde. LysW-gamma-L-alpha-aminoadipyl 6-phosphate + NADPH + H+ <=> LysW-gamma-L-alpha-aminoadipate 6-semialdehyde + NADP+ + Orthophosphate (R09777, EC 1.2.1.103). Catalysed by [amino group carrier protein]-6-phospho-L-2-aminoadipate/5-phospho-L-glutamate reductase: VMUT_1533.
4. LysW-gamma-L-alpha-aminoadipate 6-semialdehyde <=> LysW-gamma-L-lysine. Reaction R09778. No gene is listed for this step.
5. LysW-gamma-L-lysine <=> L-Lysine. LysW-gamma-L-lysine + H2O <=> L-Lysine + alpha-Aminoadipate carrier protein LysW (R09779, EC 3.5.1.130). Catalysed by [amino group carrier protein]-lysine/ornithine hydrolase: VMUT_1537.

Ornithine biosynthesis, mediated by LysW, glutamate => ornithine (module M00763, partly present):
1. L-Glutamate <=> LysW-L-glutamate. L-Glutamate + alpha-Aminoadipate carrier protein LysW + ATP <=> LysW-L-glutamate + ADP + Orthophosphate (R10929, EC 6.3.2.60). Catalysed by glutamate---[amino group carrier protein] ligase: VMUT_1535.
2. LysW-L-glutamate <=> LysW-L-glutamyl 5-phosphate. LysW-L-glutamate + ATP <=> LysW-L-glutamyl 5-phosphate + ADP (R10930, EC 2.7.2.19). Catalysed by [amino group carrier protein]-L-2-aminoadipate/L-glutamate 6-kinase: VMUT_1540.
3. LysW-L-glutamyl 5-phosphate <=> LysW-L-glutamate 5-semialdehyde. LysW-L-glutamyl 5-phosphate + NADPH + H+ <=> LysW-L-glutamate 5-semialdehyde + NADP+ + Orthophosphate (R10931, EC 1.2.1.106). Catalysed by [amino group carrier protein]-6-phospho-L-2-aminoadipate/5-phospho-L-glutamate reductase: VMUT_1533.
4. LysW-L-glutamate 5-semialdehyde <=> LysW-L-ornithine. Reaction R10932. No gene is listed for this step.
5. LysW-L-ornithine <=> L-Ornithine. LysW-L-ornithine + H2O <=> L-Ornithine + alpha-Aminoadipate carrier protein LysW (R10933, EC 3.5.1.132). Catalysed by [amino group carrier protein]-lysine/ornithine hydrolase: VMUT_1537.

Dissimilatory sulfate reduction, sulfate => H2S (module M00596, partly present):
1. Sulfate <=> Adenylyl sulfate. ATP + Sulfate <=> Diphosphate + Adenylyl sulfate (R00529, EC 2.7.7.4). Catalysed by sulfate adenylyltransferase: VMUT_0492.
2. Adenylyl sulfate <=> Sulfite. AMP + Sulfite + FAD <=> Adenylyl sulfate + FADH2 (R08553, EC 1.8.99.2). Catalysed by adenylylsulfate reductase, subunit A: VMUT_0493; adenylylsulfate reductase, subunit B: VMUT_0494.
3. Sulfite <=> Protein-trisulfide. Protein-trisulfide + NAD+ + 3 H2O <=> Protein dithiol + Sulfite + NADH + H+ (R00861, EC 1.8.1.22). Catalysed by dissimilatory sulfite reductase alpha subunit: VMUT_0501; dissimilatory sulfite reductase beta subunit: VMUT_0502.
4. Protein-trisulfide <=> Hydrogen sulfide. Hydrogen sulfide + Protein dithiol + 2 p-Benzoquinone <=> Protein-trisulfide + 2 Hydroquinone (R13227, EC 1.8.5.10). Catalysed by [DsrC]-trisulfide reductase subunit M: VMUT_0498; [DsrC]-trisulfide reductase subunit K: VMUT_0497.

Molybdenum cofactor biosynthesis, GTP => molybdenum cofactor (module M00880, partly present):
1. GTP <=> (8S)-3',8-Cyclo-7,8-dihydroguanosine 5'-triphosphate. GTP + S-Adenosyl-L-methionine + Reduced acceptor <=> (8S)-3',8-Cyclo-7,8-dihydroguanosine 5'-triphosphate + 5'-Deoxyadenosine + L-Methionine + Acceptor (R09394, EC 4.1.99.22). Catalysed by GTP 3',8-cyclase: VMUT_0430.
2. (8S)-3',8-Cyclo-7,8-dihydroguanosine 5'-triphosphate <=> Precursor Z. (8S)-3',8-Cyclo-7,8-dihydroguanosine 5'-triphosphate + H2O <=> Precursor Z + Diphosphate (R11372, EC 4.6.1.17). Catalysed by cyclic pyranopterin monophosphate synthase: VMUT_0146.
3. Precursor Z <=> Molybdopterin. Reaction R09395. No gene is listed for this step.
4. Molybdopterin <=> Adenylated molybdopterin. ATP + Molybdopterin <=> Diphosphate + Adenylated molybdopterin (R09726, EC 2.7.7.75). Catalysed by molybdopterin adenylyltransferase: VMUT_1556.
5. Adenylated molybdopterin <=> Molybdoenzyme molybdenum cofactor. Adenylated molybdopterin + Molybdate <=> Molybdoenzyme molybdenum cofactor + AMP + H2O (R09735, EC 2.10.1.1). Catalysed by molybdopterin molybdotransferase: VMUT_1283, VMUT_1623, VMUT_1822.

Thiamine biosynthesis, archaea, AIR (+ NAD+) => TMP/TPP (module M00896, partly present):
1. Glycine + NAD+ <=> ADP-5-ethyl-4-methylthiazole-2-carboxylate. NAD+ + Glycine + Hydrogen sulfide <=> Nicotinamide + ADP-5-ethyl-4-methylthiazole-2-carboxylate + 3 H2O (R12026, EC 2.4.2.59). Catalysed by sulfide-dependent adenosine diphosphate thiazole synthase: VMUT_0723.
2. ADP-5-ethyl-4-methylthiazole-2-carboxylate <=> 2-(2-Carboxy-4-methylthiazol-5-yl)ethyl phosphate. Reaction R10711. No gene is listed for this step.
3. New starting compound: Aminoimidazole ribotide <=> 4-Amino-2-methyl-5-(phosphooxymethyl)pyrimidine. Reaction R03472. No gene is listed for this step.
4. 4-Amino-2-methyl-5-(phosphooxymethyl)pyrimidine <=> 4-Amino-5-hydroxymethyl-2-methylpyrimidine diphosphate. Reaction R04509 (VMUT_0747), as in step 3 of module M00899.
5. 4-Amino-5-hydroxymethyl-2-methylpyrimidine diphosphate + 2-(2-Carboxy-4-methylthiazol-5-yl)ethyl phosphate <=> Thiamin monophosphate. 4-Amino-5-hydroxymethyl-2-methylpyrimidine diphosphate + 2-(2-Carboxy-4-methylthiazol-5-yl)ethyl phosphate <=> Thiamin monophosphate + Diphosphate + CO2 (R10712, EC 2.5.1.3). Catalysed by thiamine-phosphate pyrophosphorylase: VMUT_2053; hydroxymethylpyrimidine kinase / phosphomethylpyrimidine kinase / thiamine-phosphate diphosphorylase: VMUT_0747.
6. Thiamin monophosphate <=> Thiamin diphosphate. ATP + Thiamin monophosphate <=> ADP + Thiamin diphosphate (R00617, EC 2.7.4.16). Catalysed by thiamine-monophosphate kinase: VMUT_1612.

Phenylalanine biosynthesis, chorismate => phenylpyruvate => phenylalanine (module M00024, partly present):
1. Chorismate <=> Prephenate (R01715, EC 5.4.99.5). Catalysed by chorismate mutase / prephenate dehydrogenase: VMUT_1432.
2. Prephenate <=> Phenylpyruvate. Prephenate <=> Phenylpyruvate + H2O + CO2 (R01373, EC 4.2.1.51). Catalysed by prephenate dehydratase: VMUT_1517.
3. Phenylpyruvate <=> L-Phenylalanine. L-Phenylalanine + 2-Oxoglutarate <=> Phenylpyruvate + L-Glutamate (R00694, EC 2.6.1.1). Catalysed by aspartate aminotransferase: VMUT_0004, VMUT_0778, VMUT_1541.

Tyrosine biosynthesis, chorismate => HPP => tyrosine (module M00025, partly present):
1. Chorismate <=> Prephenate. Reaction R01715 (VMUT_1432), as in step 1 of module M00024.
2. Prephenate <=> 3-(4-Hydroxyphenyl)pyruvate. Prephenate + NAD+ <=> 3-(4-Hydroxyphenyl)pyruvate + CO2 + NADH + H+ (R01728, EC 1.3.1.12). Catalysed by chorismate mutase / prephenate dehydrogenase: VMUT_1432.
3. 3-(4-Hydroxyphenyl)pyruvate <=> L-Tyrosine. L-Tyrosine + 2-Oxoglutarate <=> 3-(4-Hydroxyphenyl)pyruvate + L-Glutamate (R00734, EC 2.6.1.1). Catalysed by aspartate aminotransferase: VMUT_0004, VMUT_0778, VMUT_1541.

Methionine degradation (module M00035, partly present):
1. L-Methionine <=> S-Adenosyl-L-methionine. Orthophosphate + Diphosphate + S-Adenosyl-L-methionine <=> ATP + L-Methionine + H2O (R00177, EC 2.5.1.6). Catalysed by S-adenosylmethionine synthetase: VMUT_0960.
2. S-Adenosyl-L-methionine <=> S-Adenosyl-L-homocysteine. S-Adenosyl-L-methionine + DNA cytosine <=> S-Adenosyl-L-homocysteine + 5-Methylcytosine in DNA (R04858, EC 2.1.1.37). Catalysed by DNA (cytosine-5)-methyltransferase 1: VMUT_2321.
3. S-Adenosyl-L-homocysteine <=> L-Homocysteine. S-Adenosyl-L-homocysteine + H2O <=> Adenosine + L-Homocysteine (R00192, EC 3.13.2.1). Catalysed by adenosylhomocysteinase: VMUT_1966.
4. L-Serine + L-Homocysteine <=> L-Cystathionine. Reaction R01290. No gene is listed for this step.

Guanine ribonucleotide biosynthesis, IMP => GDP,GTP (module M00050, partly present):
1. IMP <=> Xanthosine 5'-phosphate. Reaction R01130. No gene is listed for this step.
2. Xanthosine 5'-phosphate <=> GMP. ATP + Xanthosine 5'-phosphate + Ammonia <=> AMP + Diphosphate + GMP (R01230, EC 6.3.5.2). Catalysed by GMP synthase (glutamine-hydrolysing): VMUT_1437, VMUT_1438. Alternatively: ATP + Xanthosine 5'-phosphate + L-Glutamine + H2O <=> AMP + Diphosphate + GMP + L-Glutamate (R01231, EC 6.3.5.2). Catalysed by GMP synthase (glutamine-hydrolysing): VMUT_1437, VMUT_1438.
3. GMP <=> GDP. Reaction R00332. No gene is listed for this step.
4. GDP <=> GTP. ATP + GDP <=> ADP + GTP (R00330, EC 2.7.4.6). Catalysed by nucleoside-diphosphate kinase: VMUT_0443.

Polyamine biosynthesis, arginine => agmatine => putrescine => spermidine (module M00133, partly present):
1. L-Arginine <=> Agmatine. Reaction R00566. No gene is listed for this step.
2. Agmatine <=> Putrescine. Agmatine + H2O <=> Putrescine + Urea (R01157, EC 3.5.3.11). Catalysed by agmatinase: VMUT_0345, VMUT_0785, VMUT_1171.
3. New starting compound: S-Adenosyl-L-methionine <=> S-Adenosylmethioninamine. S-Adenosyl-L-methionine + H+ <=> S-Adenosylmethioninamine + CO2 (R00178, EC 4.1.1.50). Catalysed by S-adenosylmethionine decarboxylase: VMUT_0292, VMUT_1867.
4. S-Adenosylmethioninamine + Putrescine <=> Spermidine. S-Adenosylmethioninamine + Putrescine <=> 5'-Methylthioadenosine + Spermidine (R01920, EC 2.5.1.16). Catalysed by spermidine synthase: VMUT_1169.

Histidine degradation, histidine => N-formiminoglutamate => glutamate (module M00045, partly present):
1. L-Histidine <=> Urocanate. L-Histidine <=> Urocanate + Ammonia (R01168, EC 4.3.1.3). Catalysed by histidine ammonia-lyase: VMUT_0779.
2. Urocanate <=> 4-Imidazolone-5-propanoate. 4-Imidazolone-5-propanoate <=> Urocanate + H2O (R02914, EC 4.2.1.49). Catalysed by urocanate hydratase: VMUT_0791.
3. 4-Imidazolone-5-propanoate <=> N-Formimino-L-glutamate. 4-Imidazolone-5-propanoate + H2O <=> N-Formimino-L-glutamate (R02288, EC 3.5.2.7). Catalysed by imidazolonepropionase: VMUT_0775.
4. N-Formimino-L-glutamate <=> N-Formyl-L-glutamate. Reaction R02286. No gene is listed for this step.
5. N-Formyl-L-glutamate <=> L-Glutamate. Reaction R00525. No gene is listed for this step.

Pentose phosphate pathway, non-oxidative phase, fructose-6P => ribose-5P (module M00007, partly present):
1. D-Fructose 6-phosphate + D-Glyceraldehyde 3-phosphate <=> D-Erythrose 4-phosphate + D-Xylulose 5-phosphate (R01067, EC 2.2.1.1). Catalysed by transketolase: VMUT_1426.
2. D-Erythrose 4-phosphate + D-Fructose 6-phosphate <=> Sedoheptulose 7-phosphate + D-Glyceraldehyde 3-phosphate. Reaction R08575. No gene is listed for this step.
3. Sedoheptulose 7-phosphate + D-Glyceraldehyde 3-phosphate <=> D-Ribose 5-phosphate + D-Xylulose 5-phosphate (R01641, EC 2.2.1.1). Catalysed by transketolase: VMUT_1426.
4. D-Xylulose 5-phosphate <=> D-Ribulose 5-phosphate. Reaction R01529. No gene is listed for this step.
5. D-Ribulose 5-phosphate <=> D-Ribose 5-phosphate. Reaction R01056 (VMUT_0780), as in step 3 of module M00580.

Isoleucine biosynthesis, pyruvate => 2-oxobutanoate (module M00535, partly present):
1. Pyruvate <=> (R)-2-Methylmalate. Reaction R07399. No gene is listed for this step.
2. (R)-2-Methylmalate <=> 2-Methylmaleate. (R)-2-Methylmalate <=> 2-Methylmaleate + H2O (R03896, EC 4.2.1.35). Catalysed by 3-isopropylmalate/(R)-2-methylmalate dehydratase large subunit: VMUT_1524; 3-isopropylmalate/(R)-2-methylmalate dehydratase small subunit: VMUT_1526.
3. 2-Methylmaleate <=> D-erythro-3-Methylmalate. 2-Methylmaleate + H2O <=> D-erythro-3-Methylmalate (R03898, EC 4.2.1.35). Catalysed by 3-isopropylmalate/(R)-2-methylmalate dehydratase large subunit: VMUT_1524; 3-isopropylmalate/(R)-2-methylmalate dehydratase small subunit: VMUT_1526.
4. D-erythro-3-Methylmalate <=> 2-Oxobutanoate. 2-Oxobutanoate + CO2 + NADH + H+ <=> D-erythro-3-Methylmalate + NAD+ (R00994, EC 1.1.1.85). Catalysed by 3-isopropylmalate dehydrogenase: VMUT_0537, VMUT_1518.

Menaquinone biosynthesis, modified futalosine pathway (module M00931, partly present):
1. Chorismate <=> 3-[(1-Carboxyvinyl)oxy]benzoate. Reaction R10666. No gene is listed for this step.
2. 3-[(1-Carboxyvinyl)oxy]benzoate <=> 6-Amino-6-deoxyfutalosine. S-Adenosyl-L-methionine + 3-[(1-Carboxyvinyl)oxy]benzoate + H2O <=> 6-Amino-6-deoxyfutalosine + L-Methionine + HCO3- (R10667, EC 2.5.1.120). Catalysed by aminodeoxyfutalosine synthase: VMUT_1357.
3. 6-Amino-6-deoxyfutalosine <=> Dehypoxanthine futalosine. Reaction R10668. No gene is listed for this step.
4. Dehypoxanthine futalosine <=> Cyclic dehypoxanthine futalosine. Dehypoxanthine futalosine + S-Adenosyl-L-methionine <=> Cyclic dehypoxanthine futalosine + 5'-Deoxyadenosine + L-Methionine (R08588, EC 1.21.98.1). Catalysed by cyclic dehypoxanthinyl futalosine synthase: VMUT_1358.
5. Cyclic dehypoxanthine futalosine <=> 1,4-Dihydroxy-6-naphthoate. Cyclic dehypoxanthine futalosine <=> 1,4-Dihydroxy-6-naphthoate + Glycerone (R08589, EC 4.1.99.29). Catalysed by 5,8-dihydroxy-2-naphthoate synthase: VMUT_1355.

Serine biosynthesis, glycerate-3P => serine (module M00020, partly present):
1. 3-Phospho-D-glycerate <=> 3-Phosphonooxypyruvate. 3-Phospho-D-glycerate + NAD+ <=> 3-Phosphonooxypyruvate + NADH + H+ (R01513, EC 1.1.1.95). Catalysed by D-3-phosphoglycerate dehydrogenase / 2-oxoglutarate reductase: VMUT_1373, VMUT_2159.
